Cardiolipin Biosynthesis CL(14:0/15:0/i-17:0/i-19:0) (SMP0199599, PW201292)

Organism: Homo sapiens
Category: Metabolite Pathway / Metabolic

Description
Cardiolipin (CL) is an important component of the inner mitochondrial membrane where it constitutes about 20% of the total lipid composition. It is essential for the optimal function of numerous enzymes that are involved in mitochondrial energy metabolism (Wikipedia). Cardiolipin biosynthesis occurs mainly in the mitochondria, but there also exists an alternative synthesis route for CDP-diacylglycerol that takes place in the endoplasmic reticulum. This second route may supplement this pathway. All membrane-localized enzymes are coloured dark green in the image. First, dihydroxyacetone phosphate (or glycerone phosphate) from glycolysis is used by the cytosolic enzyme glycerol-3-phosphate dehydrogenase [NAD(+)] to synthesize sn-glycerol 3-phosphate. Second, the mitochondrial outer membrane enzyme glycerol-3-phosphate acyltransferase esterifies an acyl-group to the sn-1 position of sn-glycerol 3-phosphate to form 1-acyl-sn-glycerol 3-phosphate (lysophosphatidic acid or LPA). Third, the enzyme 1-acyl-sn-glycerol-3-phosphate acyltransferase converts LPA into phosphatidic acid (PA or 1,2-diacyl-sn-glycerol 3-phosphate) by esterifying an acyl-group to the sn-2 position of the glycerol backbone. PA is then transferred to the inner mitochondrial membrane to continue cardiolipin synthesis. Fourth, magnesium-dependent phosphatidate cytidylyltransferase catalyzes the conversion of PA into CDP-diacylglycerol. Fifth, CDP-diacylglycerol--glycerol-3-phosphate 3-phosphatidyltransferase synthesizes phosphatidylglycerophosphate (PGP). Sixth, phosphatidylglycerophosphatase and protein-tyrosine phosphatase dephosphorylates PGP to form phosphatidylglycerol (PG). Last, cardiolipin synthase catalyzes the synthesis of cardiolipin by transferring a phosphatidyl group from a second CDP-diacylglycerol to PG. It requires a divalent metal cation cofactor.

Proteins
Glycerol-3-phosphate dehydrogenase [NAD(+)], cytoplasmic (GPD1, P21695); 1-Acyl-sn-glycerol-3-phosphate acyltransferase epsilon (AGPAT5, Q9NUQ2); Phosphatidate cytidylyltransferase 2 (CDS2, O95674); CDP-diacylglycerol--glycerol-3-phosphate 3-phosphatidyltransferase, mitochondrial (PGS1, Q32NB8); Phosphatidylglycerophosphatase and protein-tyrosine phosphatase 1 (PTPMT1, Q8WUK0); Cardiolipin synthase (CRLS1, Q9UJA2); Glycerol-3-phosphate acyltransferase

Genes in the diagram
GPAM

Metabolites
CDP-DG(14:0/15:0); CDP-DG(i-17:0/i-19:0); Coenzyme A; Cytidine monophosphate; Cytidine triphosphate; Dihydroxyacetone phosphate; Glycerol 3-phosphate; Hydrogen Ion; LysoPA(14:0/0:0); NAD; NADH; PA(14:0/15:0); Pentadecanoyl-CoA; PG(16:0/16:0); PGP(14:0/15:0); Phosphate; Pyrophosphate; Tetradecanoyl-CoA ; Water

Reactions among these elements
1. Dihydroxyacetone phosphate + NADH => Glycerol 3-phosphate + NAD; catalyst: Glycerol-3-phosphate dehydrogenase [NAD(+)], cytoplasmic (GPD1)
2. CDP-DG(14:0/15:0) + Glycerol 3-phosphate => PGP(14:0/15:0) + Cytidine monophosphate; catalyst: CDP-diacylglycerol--glycerol-3-phosphate 3-phosphatidyltransferase, mitochondrial
3. Tetradecanoyl-CoA  + Glycerol 3-phosphate => Coenzyme A + LysoPA(14:0/0:0); catalyst: Glycerol-3-phosphate acyltransferase (GPAM), glycerol-3-phosphate acyltransferase
4. LysoPA(14:0/0:0) + Pentadecanoyl-CoA => Coenzyme A + PA(14:0/15:0); catalyst: 1-Acyl-sn-glycerol-3-phosphate acyltransferase epsilon

References
PMID 16678169, PMID 21173190, PMID 22409430, PMID 16460752, PMID 24549054, PMID 7772607, PMID 14702039, PMID 17974005